One subsystem of Achromobacter xylosoxidans GCA_034424885.1 (cristalzucsd/Achromobacter_xylosoxidans), a genome-scale metabolic model of Achromobacter xylosoxidans: 22 reactions and 40 genes.
The model file names no subsystems; reactions are grouped by the subsystem or pathway that their identifiers have in BiGG, VMH, KEGG or MetaCyc, so a group may be only a fragment of its pathway.

1. 3-deoxy-D-arabino-heptulosonate 7-phosphate synthetase, EC 2.5.1.54
   Phosphoenolpyruvate + D-Erythrose 4-phosphate + H2O -> Phosphate + 2-Dehydro-3-deoxy-D-arabino-heptonate 7-phosphate  (cytoplasm)
   Genes: G_MDZ5686095__46__1 [MDZ5686095.1] or G_MDZ5684454__46__1 [MDZ5684454.1]
   Rhea 14718, 14719; KEGG R01826; MetaNetX MNXR97218

2. 3-dehydroquinate synthase, EC 4.2.3.4
   2-Dehydro-3-deoxy-D-arabino-heptonate 7-phosphate -> Phosphate + 3-Dehydroquinate  (cytoplasm)
   Genes: G_MDZ5685234__46__1 [MDZ5685234.1]
   Rhea 21968, 21970; KEGG R03083; MetaNetX MNXR97447

3. 3-dehydroquinate dehydratase, irreversible, EC 4.2.1.10
   3-Dehydroquinate -> 3-Dehydroshikimate + H2O  (cytoplasm)
   Genes: G_MDZ5688520__46__1 [MDZ5688520.1]
   Rhea 21099, 21097; KEGG R03084; MetaNetX MNXR97449

4. Shikimate dehydrogenase, EC 1.1.1.25, 1.1.1.282
   H+ + 3-Dehydroshikimate + NADPH <-> Shikimate + NADP+  (cytoplasm)
   Genes: G_MDZ5689444__46__1 [MDZ5689444.1] or G_MDZ5689444__46__1 [MDZ5689444.1] or G_MDZ5687856__46__1 [MDZ5687856.1] or G_MDZ5689326__46__1 [MDZ5689326.1]
   Rhea 17739, 17738; KEGG R02413; MetaNetX MNXR104378

5. Shikimate kinase, EC 2.7.1.71
   Shikimate + ATP -> H+ + ADP + Shikimate 5-phosphate  (cytoplasm)
   Genes: G_MDZ5685235__46__1 [MDZ5685235.1]
   Rhea 13121, 13122; KEGG R02412; MetaNetX MNXR104379

6. 3-phosphoshikimate 1-carboxyvinyltransferase, EC 2.5.1.19
   Phosphoenolpyruvate + Shikimate 5-phosphate <-> Phosphate + 5-O-(1-Carboxyvinyl)-3-phosphoshikimate  (cytoplasm)
   Genes: G_MDZ5686300__46__1 [MDZ5686300.1]
   Rhea 21259, 21257; KEGG R03460; MetaNetX MNXR103226

7. Chorismate synthase, EC 4.2.3.5
   5-O-(1-Carboxyvinyl)-3-phosphoshikimate -> Phosphate + Chorismate  (cytoplasm)
   Genes: G_MDZ5689384__46__1 [MDZ5689384.1]
   Rhea 21020, 21023; KEGG R01714; MetaNetX MNXR96709

8. Anthranilate synthase, EC 4.1.3.27
   Chorismate + L-Glutamine -> H+ + L-Glutamate + Anthranilate + Pyruvate  (cytoplasm)
   Genes: G_MDZ5688037__46__1 [MDZ5688037.1] and (G_MDZ5688038__46__1 [MDZ5688038.1] or G_MDZ5688038__46__1 [MDZ5688038.1] or G_MDZ5688038__46__1 [MDZ5688038.1])
   Rhea 21734, 21733; KEGG R00986; MetaNetX MNXR95843

9. Anthranilate phosphoribosyltransferase, EC 2.4.2.18
   Anthranilate + 5-Phospho-alpha-D-ribose 1-diphosphate -> N-(5-Phospho-D-ribosyl)anthranilate + Diphosphate  (cytoplasm)
   Genes: G_MDZ5688036__46__1 [MDZ5688036.1]
   Rhea 11771, 11770; KEGG R01073; MetaNetX MNXR95842

10. Phosphoribosylanthranilate isomerase (irreversible), EC 5.3.1.24
   N-(5-Phospho-D-ribosyl)anthranilate -> 1-(2-Carboxyphenylamino)-1-deoxy-D-ribulose 5-phosphate  (cytoplasm)
   Genes: G_MDZ5687156__46__1 [MDZ5687156.1] or G_MDZ5687156__46__1 [MDZ5687156.1]
   Rhea 21543, 21542; KEGG R03509; MetaNetX MNXR103156

11. Indole-3-glycerol-phosphate synthase, EC 4.1.1.48
   H+ + 1-(2-Carboxyphenylamino)-1-deoxy-D-ribulose 5-phosphate -> C'-(3-Indolyl)-glycerol 3-phosphate + H2O + CO2  (cytoplasm)
   Genes: G_MDZ5688035__46__1 [MDZ5688035.1]
   Rhea 23476, 23479; KEGG R03508; MetaNetX MNXR100814

12. Tryptophan synthase (indoleglycerol phosphate), EC 4.1.2.8, 4.2.1.20
   C'-(3-Indolyl)-glycerol 3-phosphate -> Glyceraldehyde 3-phosphate + Indole  (cytoplasm)
   Genes: (G_MDZ5687671__46__1 [MDZ5687671.1] or G_MDZ5688729__46__1 [MDZ5688729.1]) and (G_MDZ5688728__46__1 [MDZ5688728.1] or G_MDZ5687672__46__1 [MDZ5687672.1])
   Rhea 14082, 14081; KEGG R02340; MetaNetX MNXR99889

13. Tryptophanase (L-tryptophan), EC 4.1.99.1
   L-Tryptophan + H2O <-> Ammonium + Indole + Pyruvate  (cytoplasm)
   Genes: G_MDZ5686351__46__1 [MDZ5686351.1]
   Rhea 19556, 19553; KEGG R00673; MetaNetX MNXR104941

14. Tryptophan synthase (indole), EC 4.2.1.122, 4.2.1.20
   L-Serine + Indole -> L-Tryptophan + H2O  (cytoplasm)
   Genes: (G_MDZ5688729__46__1 [MDZ5688729.1] or G_MDZ5687671__46__1 [MDZ5687671.1]) and (G_MDZ5688728__46__1 [MDZ5688728.1] or G_MDZ5687672__46__1 [MDZ5687672.1])
   Rhea 26436, 26435; KEGG R00674; MetaNetX MNXR104946

15. Tryptophan synthase (indoleglycerol phosphate), EC 4.2.1.20
   L-Serine + C'-(3-Indolyl)-glycerol 3-phosphate -> Glyceraldehyde 3-phosphate + L-Tryptophan + H2O  (cytoplasm)
   Genes: (G_MDZ5688729__46__1 [MDZ5688729.1] or G_MDZ5687671__46__1 [MDZ5687671.1]) and (G_MDZ5688728__46__1 [MDZ5688728.1] or G_MDZ5687672__46__1 [MDZ5687672.1])
   Rhea 10535, 10533; KEGG R02722; MetaNetX MNXR104343

16. Phenylalanine transaminase, EC 2.6.1.57, 2.6.1.5, 2.6.1.9, 2.6.1.1
   2-Oxoglutarate + L-Phenylalanine <-> Phenylpyruvate + L-Glutamate  (cytoplasm)
   Genes: G_MDZ5685165__46__1 [MDZ5685165.1] or G_MDZ5683649__46__1 [MDZ5683649.1] or G_MDZ5688750__46__1 [MDZ5688750.1] or G_MDZ5686761__46__1 [MDZ5686761.1] or G_MDZ5687101__46__1 [MDZ5687101.1] or G_MDZ5687101__46__1 [MDZ5687101.1] or G_MDZ5687010__46__1 [MDZ5687010.1] or G_MDZ5684102__46__1 [MDZ5684102.1] or G_MDZ5686811__46__1 [MDZ5686811.1] or G_MDZ5687825__46__1 [MDZ5687825.1] or G_MDZ5686553__46__1 [MDZ5686553.1] or G_MDZ5686553__46__1 [MDZ5686553.1] or G_MDZ5683930__46__1 [MDZ5683930.1] or G_MDZ5687421__46__1 [MDZ5687421.1] or G_MDZ5686298__46__1 [MDZ5686298.1] or G_MDZ5684126__46__1 [MDZ5684126.1] or G_MDZ5685724__46__1 [MDZ5685724.1] or G_MDZ5685831__46__1 [MDZ5685831.1]
   Rhea 25153, 25155; KEGG R00694; MetaNetX MNXR126234

17. Tyrosine transaminase, EC 2.6.1.57, 2.6.1.5, 2.6.1.9, 2.6.1.1
   2-Oxoglutarate + L-Tyrosine <-> 3-(4-Hydroxyphenyl)pyruvate + L-Glutamate  (cytoplasm)
   Genes: G_MDZ5684126__46__1 [MDZ5684126.1] or G_MDZ5687777__46__1 [MDZ5687777.1]
   Rhea 15094, 15096; KEGG R00734; MetaNetX MNXR105000

18. Prephenate dehydratase, EC 4.2.1.91, 4.2.1.51
   H+ + Prephenate <-> Phenylpyruvate + H2O + CO2  (cytoplasm)
   Genes: G_MDZ5685618__46__1 [MDZ5685618.1]
   Rhea 21648, 21649; KEGG R01373; MetaNetX MNXR126086

19. Chorismate mutase, EC 5.4.99.5
   Chorismate -> Prephenate  (cytoplasm)
   Genes: G_MDZ5686297__46__1 [MDZ5686297.1]
   Rhea 13897, 13899; KEGG R01715; MetaNetX MNXR96708

20. Prephenate dehydrogenase, EC 1.3.1.12
   NAD+ + Prephenate -> 3-(4-Hydroxyphenyl)pyruvate + NADH + CO2  (cytoplasm)
   Genes: G_MDZ5686299__46__1 [MDZ5686299.1]
   Rhea 13872, 13870; KEGG R01728; MetaNetX MNXR103121

21. Quinate dehydrogenase (NADP)
   NADP+ + Quinate -> 2 H+ + 3-Dehydroquinate + NADPH  (cytoplasm)
   Genes: G_MDZ5689326__46__1 [MDZ5689326.1]

22. Quinate dehydrogenase, EC 1.1.1.24, 1.1.1.282
   NAD+ + Quinate -> 2 H+ + 3-Dehydroquinate + NADH  (cytoplasm)
   Genes: G_MDZ5689326__46__1 [MDZ5689326.1]
   Rhea 22365, 22367; KEGG R01872; MetaNetX MNXR103398

Subsystem: Tyrosine, Tryptophan, and Phenylalanine Metabolism